# Mycolic acid biosynthesis - Citrobacter sp. LUTT5
KEGG pathway citr00074
Organism: Citrobacter sp. LUTT5 (Prokaryotes > Bacteria > Enterobacteria > Citrobacter)
The steps and any description are KEGG's general ones. This genome's genes are matched to them by orthology.
Only part of this genome's gene assignments is listed here.
Class: Metabolism > Lipid metabolism

## Reactions
* Malonyl-CoA + Acyl-carrier protein => Malonyl-[acyl-carrier protein]. Malonyl-CoA + Acyl-carrier protein <=> CoA + Malonyl-[acyl-carrier protein] (R01626, EC 2.3.1.39). Catalysed by [acyl-carrier-protein] S-malonyltransferase: fabD (GUC46_14615).
* Apo-[acyl-carrier protein] => Acyl-carrier protein. CoA + Apo-[acyl-carrier protein] <=> Adenosine 3',5'-bisphosphate + Acyl-carrier protein (R01625, EC 2.7.8.7). Catalysed by enterobactin synthetase component D / holo-[acyl-carrier protein] synthase: entD (GUC46_16980).
